recon2 (ImNotaGit/MTA): Keratan sulfate degradation
Organism: Homo sapiens
75 reactions and 11 genes.

- H2O + keratan sulfate I -> L-fucose + keratan sulfate I, degradation product 1 in the extracellular space. alpha-fucosidase, extracellular (EC 3.2.1.51), encoded by FUCA2. PMID 10460218, 11389735, 12604617, 2317201.
- H2O + keratan sulfate I -> L-fucose + keratan sulfate I, degradation product 1 in the lysosome. alpha-fucosidase, lysosomal (EC 3.2.1.51), encoded by FUCA1. PMID 11870229, 1769200, 2803312, 2983333.
- H2O + keratan sulfate I, degradation product 1 -> protein-linked asparagine residue (N-glycosylation site) + keratan sulfate I, degradation product 2 in the lysosome. glycosylasparaginase, lysosomal (EC 3.5.1.26), encoded by AGA. PMID 1703489, 2401370, 8002961.
- H2O + keratan sulfate I, degradation product 2 -> N-acetyl-D-glucosamine + keratan sulfate I, degradation product 3 in the lysosome. endo-beta-N-acetylglucosaminidase, lysosomal (EC 3.2.1.96), no gene assigned.
- H2O + keratan sulfate I, degradation product 3 -> N-acetylneuraminate + keratan sulfate I, degradation product 4 in the lysosome. sialidase, lysosomal (EC 3.2.1.18), encoded by (CTSA) and (GLB1) and (GALNS) and (NEU1). PMID 11550799, 1755850, 1794986, 1953646, 2111707, 3143362, 39554, 7213753, 7575473, 8985184, 9020182, 9054950.
- H2O + keratan sulfate I, degradation product 4 <-> H+ + sulfate + keratan sulfate I, degradation product 5 in the lysosome. galactose-6-sulfate sulfatase, lysosomal (EC 3.1.6.4), encoded by (CTSA) and (GLB1) and (GALNS) and (NEU1). PMID 11550799, 1755850, 1794986, 1953646, 2111707, 3143362, 39554, 7213753, 7575473, 8985184, 9020182, 9054950.
- 2 H2O + keratan sulfate I, degradation product 5 -> 2 D-Galactose + keratan sulfate I, degradation product 6 in the lysosome. beta-galactosidase, lysosomal (EC 3.2.1.23), encoded by (CTSA) and (GLB1) and (GALNS) and (NEU1) or (CTSA) and (GLB1). PMID 11550799, 1755850, 1794986, 1953646, 2111707, 3143362, 39554, 7213753, 7575473, 8985184, 9020182, 9054950.
- 3 H2O + keratan sulfate I, degradation product 6 -> H+ + 2 N-acetyl-D-glucosamine + sulfate + keratan sulfate I, degradation product 8 in the lysosome. beta-N-acetylhexosaminidase A, lysosomal, encoded by (HEXA) or (HEXA and HEXB). PMID 10336991, 11707436, 12706724, 8993162. Note that this reaction is specific to beta-N-acetylhexosaminidase A and cannot be catalyzed by beta-N-acetylhexosaminidase B (or presumably beta-N-acetylhexosaminidase S). This is also a lumped reaction, representing the cleavage of GalNAc4S or GalNAc6S and N-acetylgalactosamine 4-sulfatase or 6-sulfatase. NCD
- H2O + keratan sulfate I, degradation product 8 -> D-Galactose + keratan sulfate I, degradation product 9 in the lysosome. beta-galactosidase, lysosomal (EC 3.2.1.23), encoded by (CTSA) and (GLB1) and (GALNS) and (NEU1) or (CTSA) and (GLB1). PMID 11550799, 1755850, 1794986, 1953646, 2111707, 3143362, 39554, 7213753, 7575473, 8985184, 9020182, 9054950.
- 2 H2O + keratan sulfate I, degradation product 9 -> H+ + N-acetyl-D-glucosamine + sulfate + keratan sulfate I, degradation product 11 in the lysosome. beta-N-acetylhexosaminidase A, lysosomal, encoded by (HEXA) or (HEXA and HEXB). PMID 10336991, 11707436, 12706724, 8993162. Note that this reaction is specific to beta-N-acetylhexosaminidase A and cannot be catalyzed by beta-N-acetylhexosaminidase B (or presumably beta-N-acetylhexosaminidase S). This is also a lumped reaction, representing the cleavage of GalNAc4S or GalNAc6S and N-acetylgalactosamine 4-sulfatase or 6-sulfatase. NCD
- H2O + keratan sulfate I, degradation product 11 -> D-Galactose + keratan sulfate I, degradation product 12 in the lysosome. beta-galactosidase, lysosomal (EC 3.2.1.23), encoded by (CTSA) and (GLB1) and (GALNS) and (NEU1) or (CTSA) and (GLB1). PMID 11550799, 1755850, 1794986, 1953646, 2111707, 3143362, 39554, 7213753, 7575473, 8985184, 9020182, 9054950.
- 2 H2O + keratan sulfate I, degradation product 12 -> H+ + N-acetyl-D-glucosamine + sulfate + keratan sulfate I, degradation product 14 in the lysosome. beta-N-acetylhexosaminidase A, lysosomal, encoded by (HEXA) or (HEXA and HEXB). PMID 10336991, 11707436, 12706724, 8993162. Note that this reaction is specific to beta-N-acetylhexosaminidase A and cannot be catalyzed by beta-N-acetylhexosaminidase B (or presumably beta-N-acetylhexosaminidase S). This is also a lumped reaction, representing the cleavage of GalNAc4S or GalNAc6S and N-acetylgalactosamine 4-sulfatase or 6-sulfatase. NCD
- H2O + keratan sulfate I, degradation product 14 -> D-Galactose + keratan sulfate I, degradation product 15 in the lysosome. beta-galactosidase, lysosomal (EC 3.2.1.23), encoded by (CTSA) and (GLB1) and (GALNS) and (NEU1) or (CTSA) and (GLB1). PMID 11550799, 1755850, 1794986, 1953646, 2111707, 3143362, 39554, 7213753, 7575473, 8985184, 9020182, 9054950.
- 2 H2O + keratan sulfate I, degradation product 15 -> H+ + N-acetyl-D-glucosamine + sulfate + keratan sulfate I, degradation product 17 in the lysosome. beta-N-acetylhexosaminidase A, lysosomal, encoded by (HEXA) or (HEXA and HEXB). PMID 10336991, 11707436, 12706724, 8993162. Note that this reaction is specific to beta-N-acetylhexosaminidase A and cannot be catalyzed by beta-N-acetylhexosaminidase B (or presumably beta-N-acetylhexosaminidase S). This is also a lumped reaction, representing the cleavage of GalNAc4S or GalNAc6S and N-acetylgalactosamine 4-sulfatase or 6-sulfatase. NCD
- H2O + keratan sulfate I, degradation product 17 -> D-Galactose + keratan sulfate I, degradation product 18 in the lysosome. beta-galactosidase, lysosomal (EC 3.2.1.23), encoded by (CTSA) and (GLB1) and (GALNS) and (NEU1) or (CTSA) and (GLB1). PMID 11550799, 1755850, 1794986, 1953646, 2111707, 3143362, 39554, 7213753, 7575473, 8985184, 9020182, 9054950.
- 2 H2O + keratan sulfate I, degradation product 18 -> H+ + N-acetyl-D-glucosamine + sulfate + keratan sulfate I, degradation product 20 in the lysosome. beta-N-acetylhexosaminidase A, lysosomal, encoded by (HEXA) or (HEXA and HEXB). PMID 10336991, 11707436, 12706724, 8993162. Note that this reaction is specific to beta-N-acetylhexosaminidase A and cannot be catalyzed by beta-N-acetylhexosaminidase B (or presumably beta-N-acetylhexosaminidase S). This is also a lumped reaction, representing the cleavage of GalNAc4S or GalNAc6S and N-acetylgalactosamine 4-sulfatase or 6-sulfatase. NCD
- H2O + keratan sulfate I, degradation product 20 -> D-Galactose + keratan sulfate I, degradation product 21 in the lysosome. beta-galactosidase, lysosomal (EC 3.2.1.23), encoded by (CTSA) and (GLB1) and (GALNS) and (NEU1) or (CTSA) and (GLB1). PMID 11550799, 1755850, 1794986, 1953646, 2111707, 3143362, 39554, 7213753, 7575473, 8985184, 9020182, 9054950.
- 2 H2O + keratan sulfate I, degradation product 21 -> H+ + N-acetyl-D-glucosamine + sulfate + keratan sulfate I, degradation product 23 in the lysosome. beta-N-acetylhexosaminidase A, lysosomal, encoded by (HEXA) or (HEXA and HEXB). PMID 10336991, 11707436, 12706724, 8993162. Note that this reaction is specific to beta-N-acetylhexosaminidase A and cannot be catalyzed by beta-N-acetylhexosaminidase B (or presumably beta-N-acetylhexosaminidase S). This is also a lumped reaction, representing the cleavage of GalNAc4S or GalNAc6S and N-acetylgalactosamine 4-sulfatase or 6-sulfatase. NCD
- H2O + keratan sulfate I, degradation product 23 -> D-Galactose + keratan sulfate I, degradation product 24 in the lysosome. beta-galactosidase, lysosomal (EC 3.2.1.23), encoded by (CTSA) and (GLB1) and (GALNS) and (NEU1) or (CTSA) and (GLB1). PMID 11550799, 1755850, 1794986, 1953646, 2111707, 3143362, 39554, 7213753, 7575473, 8985184, 9020182, 9054950.
- 2 H2O + keratan sulfate I, degradation product 24 -> H+ + N-acetyl-D-glucosamine + sulfate + keratan sulfate I, degradation product 26 in the lysosome. beta-N-acetylhexosaminidase A, lysosomal, encoded by (HEXA) or (HEXA and HEXB). PMID 10336991, 11707436, 12706724, 8993162. Note that this reaction is specific to beta-N-acetylhexosaminidase A and cannot be catalyzed by beta-N-acetylhexosaminidase B (or presumably beta-N-acetylhexosaminidase S). This is also a lumped reaction, representing the cleavage of GalNAc4S or GalNAc6S and N-acetylgalactosamine 4-sulfatase or 6-sulfatase. NCD
- H2O + keratan sulfate I, degradation product 26 -> D-Galactose + keratan sulfate I, degradation product 27 in the lysosome. beta-galactosidase, lysosomal (EC 3.2.1.23), encoded by (CTSA) and (GLB1) and (GALNS) and (NEU1) or (CTSA) and (GLB1). PMID 11550799, 1755850, 1794986, 1953646, 2111707, 3143362, 39554, 7213753, 7575473, 8985184, 9020182, 9054950.
- 2 H2O + keratan sulfate I, degradation product 27 -> H+ + N-acetyl-D-glucosamine + sulfate + keratan sulfate I, degradation product 29 in the lysosome. beta-N-acetylhexosaminidase A, lysosomal, encoded by (HEXA) or (HEXA and HEXB). PMID 10336991, 11707436, 12706724, 8993162. Note that this reaction is specific to beta-N-acetylhexosaminidase A and cannot be catalyzed by beta-N-acetylhexosaminidase B (or presumably beta-N-acetylhexosaminidase S). This is also a lumped reaction, representing the cleavage of GalNAc4S or GalNAc6S and N-acetylgalactosamine 4-sulfatase or 6-sulfatase. NCD
- H2O + keratan sulfate I, degradation product 29 -> D-Galactose + keratan sulfate I, degradation product 30 in the lysosome. beta-galactosidase, lysosomal (EC 3.2.1.23), encoded by (CTSA) and (GLB1) and (GALNS) and (NEU1) or (CTSA) and (GLB1). PMID 11550799, 1755850, 1794986, 1953646, 2111707, 3143362, 39554, 7213753, 7575473, 8985184, 9020182, 9054950.
- 2 H2O + keratan sulfate I, degradation product 30 -> H+ + N-acetyl-D-glucosamine + sulfate + keratan sulfate I, degradation product 32 in the lysosome. beta-N-acetylhexosaminidase A, lysosomal, encoded by (HEXA) or (HEXA and HEXB). PMID 10336991, 11707436, 12706724, 8993162. Note that this reaction is specific to beta-N-acetylhexosaminidase A and cannot be catalyzed by beta-N-acetylhexosaminidase B (or presumably beta-N-acetylhexosaminidase S). This is also a lumped reaction, representing the cleavage of GalNAc4S or GalNAc6S and N-acetylgalactosamine 4-sulfatase or 6-sulfatase. NCD
- H2O + keratan sulfate I, degradation product 32 -> D-Galactose + keratan sulfate I, degradation product 33 in the lysosome. beta-galactosidase, lysosomal (EC 3.2.1.23), encoded by (CTSA) and (GLB1) and (GALNS) and (NEU1) or (CTSA) and (GLB1). PMID 11550799, 1755850, 1794986, 1953646, 2111707, 3143362, 39554, 7213753, 7575473, 8985184, 9020182, 9054950.
- 2 H2O + keratan sulfate I, degradation product 33 -> H+ + N-acetyl-D-glucosamine + sulfate + keratan sulfate I, degradation product 35 in the lysosome. beta-N-acetylhexosaminidase A, lysosomal, encoded by (HEXA) or (HEXA and HEXB). PMID 10336991, 11707436, 12706724, 8993162. Note that this reaction is specific to beta-N-acetylhexosaminidase A and cannot be catalyzed by beta-N-acetylhexosaminidase B (or presumably beta-N-acetylhexosaminidase S). This is also a lumped reaction, representing the cleavage of GalNAc4S or GalNAc6S and N-acetylgalactosamine 4-sulfatase or 6-sulfatase. NCD
- H2O + keratan sulfate I, degradation product 35 -> D-Galactose + keratan sulfate I, degradation product 36 in the lysosome. beta-galactosidase, lysosomal (EC 3.2.1.23), encoded by (CTSA) and (GLB1) and (GALNS) and (NEU1) or (CTSA) and (GLB1). PMID 11550799, 1755850, 1794986, 1953646, 2111707, 3143362, 39554, 7213753, 7575473, 8985184, 9020182, 9054950.
- 2 H2O + keratan sulfate I, degradation product 36 -> H+ + N-acetyl-D-glucosamine + sulfate + keratan sulfate I, degradation product 38 in the lysosome. beta-N-acetylhexosaminidase A, lysosomal, encoded by (HEXA) or (HEXA and HEXB). PMID 10336991, 11707436, 12706724, 8993162. Note that this reaction is specific to beta-N-acetylhexosaminidase A and cannot be catalyzed by beta-N-acetylhexosaminidase B (or presumably beta-N-acetylhexosaminidase S). This is also a lumped reaction, representing the cleavage of GalNAc4S or GalNAc6S and N-acetylgalactosamine 4-sulfatase or 6-sulfatase. NCD
- H2O + keratan sulfate I, degradation product 38 -> D-Galactose + keratan sulfate I, degradation product 39 in the lysosome. beta-galactosidase, lysosomal (EC 3.2.1.23), encoded by (CTSA) and (GLB1) and (GALNS) and (NEU1) or (CTSA) and (GLB1). PMID 11550799, 1755850, 1794986, 1953646, 2111707, 3143362, 39554, 7213753, 7575473, 8985184, 9020182, 9054950.
- H2O + keratan sulfate I, degradation product 39 -> N-acetyl-D-glucosamine + keratan sulfate I, degradation product 40 in the lysosome. beta-N-acetylhexosaminidase, lysosomal (EC 3.2.1.52), encoded by (HEXB) or (HEXA) or (HEXA and HEXB). PMID 10336991, 11707436, 12706724, 8993162.
- H2O + keratan sulfate I, degradation product 40 -> D-Galactose + keratan sulfate I, degradation product 41 in the lysosome. beta-galactosidase, lysosomal (EC 3.2.1.23), encoded by (CTSA) and (GLB1) and (GALNS) and (NEU1) or (CTSA) and (GLB1). PMID 11550799, 1755850, 1794986, 1953646, 2111707, 3143362, 39554, 7213753, 7575473, 8985184, 9020182, 9054950.
- H2O + keratan sulfate I, degradation product 41 -> (alpha-D-mannosyl)2-beta-D-mannosyl-N-acetylglucosamine + N-acetyl-D-glucosamine in the lysosome. beta-N-acetylhexosaminidase, lysosomal (EC 3.2.1.52), encoded by (HEXB) or (HEXA and HEXB) or (HEXA). PMID 10336991, 11707436, 12706724, 8993162.
- H2O + keratan sulfate I, degradation product 6 <-> H+ + sulfate + keratan sulfate I, degradation product 7 in the lysosome. N-acetylglucosamine-6-sulfatase, lysosomal (EC 3.1.6.14), encoded by GNS. PMID 3196333, 3689314, 3689315.
- 2 H2O + keratan sulfate I, degradation product 7 -> 2 N-acetyl-D-glucosamine + keratan sulfate I, degradation product 8 in the lysosome. beta-N-acetylhexosaminidase, lysosomal (EC 3.2.1.52), encoded by (HEXB) or (HEXA) or (HEXA and HEXB). PMID 10336991, 11707436, 12706724, 8993162.
- H2O + keratan sulfate I, degradation product 9 <-> H+ + sulfate + keratan sulfate I, degradation product 10 in the lysosome. N-acetylglucosamine-6-sulfatase, lysosomal (EC 3.1.6.14), encoded by GNS. PMID 3196333, 3689314, 3689315.
- H2O + keratan sulfate I, degradation product 10 -> N-acetyl-D-glucosamine + keratan sulfate I, degradation product 11 in the lysosome. beta-N-acetylhexosaminidase, lysosomal (EC 3.2.1.52), encoded by (HEXA) or (HEXA and HEXB) or (HEXB). PMID 10336991, 11707436, 12706724, 8993162.
- H2O + keratan sulfate I, degradation product 12 <-> H+ + sulfate + keratan sulfate I, degradation product 13 in the lysosome. N-acetylglucosamine-6-sulfatase, lysosomal (EC 3.1.6.14), encoded by GNS. PMID 3196333, 3689314, 3689315.
- H2O + keratan sulfate I, degradation product 13 -> N-acetyl-D-glucosamine + keratan sulfate I, degradation product 14 in the lysosome. beta-N-acetylhexosaminidase, lysosomal (EC 3.2.1.52), encoded by (HEXB) or (HEXA) or (HEXA and HEXB). PMID 10336991, 11707436, 12706724, 8993162.
- H2O + keratan sulfate I, degradation product 15 <-> H+ + sulfate + keratan sulfate I, degradation product 16 in the lysosome. N-acetylglucosamine-6-sulfatase, lysosomal (EC 3.1.6.14), encoded by GNS. PMID 3196333, 3689314, 3689315.
- H2O + keratan sulfate I, degradation product 16 -> N-acetyl-D-glucosamine + keratan sulfate I, degradation product 17 in the lysosome. beta-N-acetylhexosaminidase, lysosomal (EC 3.2.1.52), encoded by (HEXB) or (HEXA) or (HEXA and HEXB). PMID 10336991, 11707436, 12706724, 8993162.
- H2O + keratan sulfate I, degradation product 18 <-> H+ + sulfate + keratan sulfate I, degradation product 19 in the lysosome. N-acetylglucosamine-6-sulfatase, lysosomal (EC 3.1.6.14), encoded by GNS. PMID 3196333, 3689314, 3689315.
- H2O + keratan sulfate I, degradation product 19 -> N-acetyl-D-glucosamine + keratan sulfate I, degradation product 20 in the lysosome. beta-N-acetylhexosaminidase, lysosomal (EC 3.2.1.52), encoded by (HEXA and HEXB) or (HEXB) or (HEXA). PMID 10336991, 11707436, 12706724, 8993162.
- H2O + keratan sulfate I, degradation product 21 <-> H+ + sulfate + keratan sulfate I, degradation product 22 in the lysosome. N-acetylglucosamine-6-sulfatase, lysosomal (EC 3.1.6.14), encoded by GNS. PMID 3196333, 3689314, 3689315.
- H2O + keratan sulfate I, degradation product 22 -> N-acetyl-D-glucosamine + keratan sulfate I, degradation product 23 in the lysosome. beta-N-acetylhexosaminidase, lysosomal (EC 3.2.1.52), encoded by (HEXA and HEXB) or (HEXB) or (HEXA). PMID 10336991, 11707436, 12706724, 8993162.
- H2O + keratan sulfate I, degradation product 24 <-> H+ + sulfate + keratan sulfate I, degradation product 25 in the lysosome. N-acetylglucosamine-6-sulfatase, lysosomal (EC 3.1.6.14), encoded by GNS. PMID 3196333, 3689314, 3689315.
- H2O + keratan sulfate I, degradation product 25 -> N-acetyl-D-glucosamine + keratan sulfate I, degradation product 26 in the lysosome. beta-N-acetylhexosaminidase, lysosomal (EC 3.2.1.52), encoded by (HEXA and HEXB) or (HEXB) or (HEXA). PMID 10336991, 11707436, 12706724, 8993162.
- H2O + keratan sulfate I, degradation product 27 <-> H+ + sulfate + keratan sulfate I, degradation product 28 in the lysosome. N-acetylglucosamine-6-sulfatase, lysosomal (EC 3.1.6.14), encoded by GNS. PMID 3196333, 3689314, 3689315.
- H2O + keratan sulfate I, degradation product 28 -> N-acetyl-D-glucosamine + keratan sulfate I, degradation product 29 in the lysosome. beta-N-acetylhexosaminidase, lysosomal (EC 3.2.1.52), encoded by (HEXB) or (HEXA) or (HEXA and HEXB). PMID 10336991, 11707436, 12706724, 8993162.
- H2O + keratan sulfate I, degradation product 30 <-> H+ + sulfate + keratan sulfate I, degradation product 31 in the lysosome. N-acetylglucosamine-6-sulfatase, lysosomal (EC 3.1.6.14), encoded by GNS. PMID 3196333, 3689314, 3689315.
- H2O + keratan sulfate I, degradation product 31 -> N-acetyl-D-glucosamine + keratan sulfate I, degradation product 32 in the lysosome. beta-N-acetylhexosaminidase, lysosomal (EC 3.2.1.52), encoded by (HEXA) or (HEXA and HEXB) or (HEXB). PMID 10336991, 11707436, 12706724, 8993162.
- H2O + keratan sulfate I, degradation product 33 <-> H+ + sulfate + keratan sulfate I, degradation product 34 in the lysosome. N-acetylglucosamine-6-sulfatase, lysosomal (EC 3.1.6.14), encoded by GNS. PMID 3196333, 3689314, 3689315.
- H2O + keratan sulfate I, degradation product 34 -> N-acetyl-D-glucosamine + keratan sulfate I, degradation product 35 in the lysosome. beta-N-acetylhexosaminidase, lysosomal (EC 3.2.1.52), encoded by (HEXB) or (HEXA and HEXB) or (HEXA). PMID 10336991, 11707436, 12706724, 8993162.
- H2O + keratan sulfate I, degradation product 36 <-> H+ + sulfate + keratan sulfate I, degradation product 37 in the lysosome. N-acetylglucosamine-6-sulfatase, lysosomal (EC 3.1.6.14), encoded by GNS. PMID 3196333, 3689314, 3689315.
- H2O + keratan sulfate I, degradation product 37 -> N-acetyl-D-glucosamine + keratan sulfate I, degradation product 38 in the lysosome. beta-N-acetylhexosaminidase, lysosomal (EC 3.2.1.52), encoded by (HEXA and HEXB) or (HEXB) or (HEXA). PMID 10336991, 11707436, 12706724, 8993162.
- H2O + keratan sulfate II (core 2-linked), degradation product 1 <-> H+ + sulfate + keratan sulfate II (core 2-linked), degradation product 2 in the lysosome. galactose-6-sulfate sulfatase, lysosomal (EC 3.1.6.4), encoded by (CTSA) and (GLB1) and (GALNS) and (NEU1). PMID 11550799, 1755850, 1794986, 1953646, 2111707, 3143362, 39554, 7213753, 7575473, 8985184, 9020182, 9054950.
- 2 H2O + keratan sulfate II (core 2-linked), degradation product 2 -> 2 D-Galactose + keratan sulfate II (core 2-linked), degradation product 3 in the lysosome. beta-galactosidase, lysosomal (EC 3.2.1.23), encoded by (CTSA) and (GLB1) and (GALNS) and (NEU1) or (CTSA) and (GLB1). PMID 11550799, 1755850, 1794986, 1953646, 2111707, 3143362, 39554, 7213753, 7575473, 8985184, 9020182, 9054950.
- 2 H2O + keratan sulfate II (core 2-linked), degradation product 3 -> H+ + N-acetyl-D-glucosamine + sulfate + keratan sulfate II (core 2-linked), degradation product 5 in the lysosome. beta-N-acetylhexosaminidase A, lysosomal, encoded by (HEXA) or (HEXA and HEXB). PMID 10336991, 11707436, 12706724, 8993162. Note that this reaction is specific to beta-N-acetylhexosaminidase A and cannot be catalyzed by beta-N-acetylhexosaminidase B (or presumably beta-N-acetylhexosaminidase S). This is also a lumped reaction, representing the cleavage of GalNAc4S or GalNAc6S and N-acetylgalactosamine 4-sulfatase or 6-sulfatase. NCD
- H2O + keratan sulfate II (core 2-linked), degradation product 5 -> D-Galactose + keratan sulfate II (core 2-linked), degradation product 6 in the lysosome. beta-galactosidase, lysosomal (EC 3.2.1.23), encoded by (CTSA) and (GLB1) and (GALNS) and (NEU1) or (CTSA) and (GLB1). PMID 11550799, 1755850, 1794986, 1953646, 2111707, 3143362, 39554, 7213753, 7575473, 8985184, 9020182, 9054950.
- 2 H2O + keratan sulfate II (core 2-linked), degradation product 6 -> H+ + N-acetyl-D-glucosamine + sulfate + keratan sulfate II (core 2-linked), degradation product 8 in the lysosome. beta-N-acetylhexosaminidase A, lysosomal, encoded by (HEXA) or (HEXA and HEXB). PMID 10336991, 11707436, 12706724, 8993162. Note that this reaction is specific to beta-N-acetylhexosaminidase A and cannot be catalyzed by beta-N-acetylhexosaminidase B (or presumably beta-N-acetylhexosaminidase S). This is also a lumped reaction, representing the cleavage of GalNAc4S or GalNAc6S and N-acetylgalactosamine 4-sulfatase or 6-sulfatase. NCD
- H2O + keratan sulfate II (core 2-linked), degradation product 8 -> D-Galactose + keratan sulfate II (core 2-linked), degradation product 9 in the lysosome. beta-galactosidase, lysosomal (EC 3.2.1.23), encoded by (CTSA) and (GLB1) and (GALNS) and (NEU1) or (CTSA) and (GLB1). PMID 11550799, 1755850, 1794986, 1953646, 2111707, 3143362, 39554, 7213753, 7575473, 8985184, 9020182, 9054950.
- H2O + keratan sulfate II (core 2-linked), degradation product 9 -> N-acetyl-D-glucosamine + F1alpha in the lysosome. beta-N-acetylhexosaminidase, lysosomal (EC 3.2.1.52), encoded by (HEXA and HEXB) or (HEXA) or (HEXB). PMID 10336991, 11707436, 12706724, 8993162.
- H2O + F1alpha -> D-Galactose + Core 6 in the lysosome. beta-galactosidase, lysosomal (EC 3.2.1.18), encoded by (CTSA) and (GLB1) and (GALNS) and (NEU1) or (CTSA) and (GLB1). PMID 11550799, 1755850, 1794986, 1953646, 2111707, 3143362, 39554, 7213753, 7575473, 8985184, 9020182, 9054950.
- H2O + Core 6 -> N-acetyl-D-glucosamine + Tn antigen in the lysosome. N-acetylglucosaminidase, lysosomal, no gene assigned. EC 3.2.1.- This reaction is my best guess at how the GlcNAc-beta-1,6-GalNAc linkage is cleaved. NCD
- H+ + Tn antigen + UDP -> protein-linked serine or threonine residue (O-glycosylation site) + UDP-N-acetyl-D-galactosamine(2-) in the lysosome. N-acetylgalactosaminidase, alpha- (EC 3.2.1.49), encoded by NAGA. PMID 2174888, 2551294. Alpha-galactosidase B NJ
- H2O + keratan sulfate II (core 2-linked), degradation product 3 <-> H+ + sulfate + keratan sulfate II (core 2-linked), degradation product 4 in the lysosome. N-acetylglucosamine-6-sulfatase, lysosomal (EC 3.1.6.14), encoded by GNS. PMID 3196333, 3689314, 3689315.
- H2O + keratan sulfate II (core 2-linked), degradation product 4 -> N-acetyl-D-glucosamine + keratan sulfate II (core 2-linked), degradation product 5 in the lysosome. beta-N-acetylhexosaminidase, lysosomal (EC 3.2.1.52), encoded by (HEXA and HEXB) or (HEXA) or (HEXB). PMID 10336991, 11707436, 12706724, 8993162.
- H2O + keratan sulfate II (core 2-linked), degradation product 6 <-> H+ + sulfate + keratan sulfate II (core 2-linked), degradation product 7 in the lysosome. N-acetylglucosamine-6-sulfatase, lysosomal (EC 3.1.6.14), encoded by GNS. PMID 3196333, 3689314, 3689315.
- H2O + keratan sulfate II (core 2-linked), degradation product 7 -> N-acetyl-D-glucosamine + keratan sulfate II (core 2-linked), degradation product 8 in the lysosome. beta-N-acetylhexosaminidase, lysosomal (EC 3.2.1.52), encoded by (HEXB) or (HEXA) or (HEXA and HEXB). PMID 10336991, 11707436, 12706724, 8993162.
- H2O + keratan sulfate II (core 4-linked), degradation product 1 <-> H+ + sulfate + keratan sulfate II (core 4-linked), degradation product 2 in the lysosome. galactose-6-sulfate sulfatase, lysosomal (EC 3.1.6.4), encoded by (CTSA) and (GLB1) and (GALNS) and (NEU1). PMID 11550799, 1755850, 1794986, 1953646, 2111707, 3143362, 39554, 7213753, 7575473, 8985184, 9020182, 9054950.
- 2 H2O + keratan sulfate II (core 4-linked), degradation product 2 -> 2 D-Galactose + keratan sulfate II (core 4-linked), degradation product 3 in the lysosome. beta-galactosidase, lysosomal (EC 3.2.1.23), encoded by (CTSA) and (GLB1) and (GALNS) and (NEU1) or (CTSA) and (GLB1). PMID 11550799, 1755850, 1794986, 1953646, 2111707, 3143362, 39554, 7213753, 7575473, 8985184, 9020182, 9054950.
- 3 H2O + keratan sulfate II (core 4-linked), degradation product 3 -> H+ + 2 N-acetyl-D-glucosamine + sulfate + keratan sulfate II (core 2-linked), degradation product 5 in the lysosome. beta-N-acetylhexosaminidase A, lysosomal, encoded by (HEXA) or (HEXA and HEXB). PMID 10336991, 11707436, 12706724, 8993162. Note that this reaction is specific to beta-N-acetylhexosaminidase A and cannot be catalyzed by beta-N-acetylhexosaminidase B (or presumably beta-N-acetylhexosaminidase S). This is also a lumped reaction, representing the cleavage of GalNAc4S or GalNAc6S and N-acetylgalactosamine 4-sulfatase or 6-sulfatase. NCD
- H2O + keratan sulfate II (core 4-linked), degradation product 3 <-> H+ + sulfate + keratan sulfate II (core 4-linked), degradation product 4 in the lysosome. N-acetylglucosamine-6-sulfatase, lysosomal (EC 3.1.6.14), encoded by GNS. PMID 3196333, 3689314, 3689315.
- 2 H2O + keratan sulfate II (core 4-linked), degradation product 4 -> 2 N-acetyl-D-glucosamine + keratan sulfate II (core 2-linked), degradation product 5 in the lysosome. beta-N-acetylhexosaminidase, lysosomal (EC 3.2.1.52), encoded by (HEXA and HEXB) or (HEXA) or (HEXB). PMID 10336991, 11707436, 12706724, 8993162.
- H2O + keratan sulfate II (core 2-linked) -> N-acetylneuraminate + keratan sulfate II (core 2-linked), degradation product 1 in the lysosome. sialidase, lysosomal (EC 3.2.1.18), encoded by (CTSA) and (GLB1) and (GALNS) and (NEU1). PMID 11550799, 1755850, 1794986, 1953646, 2111707, 3143362, 39554, 7213753, 7575473, 8985184, 9020182, 9054950.
- H2O + keratan sulfate II (core 4-linked) -> N-acetylneuraminate + keratan sulfate II (core 4-linked), degradation product 1 in the lysosome. sialidase, lysosomal (EC 3.2.1.18), encoded by (CTSA) and (GLB1) and (GALNS) and (NEU1). PMID 11550799, 1755850, 1794986, 1953646, 2111707, 3143362, 39554, 7213753, 7575473, 8985184, 9020182, 9054950.

Genes: FUCA2, FUCA1, CTSA, GLB1, GALNS, NEU1, AGA, HEXB, HEXA, NAGA, GNS